L-tryptophan degradation IV (via indole-3-lactate) in Diaphorobacter nitroreducens
Subsystem of Diaphorobacter-nitroreducens (paromita98/RECONSTRUCTION-OF-GENOME-SCALE-METABOLIC-MODEL), a genome-scale metabolic model of Diaphorobacter nitroreducens. It holds 9 reactions and 1 gene.

reaction | equation | compartment | EC | gene rule | PMID
rxn00483_c0: L-Tryptophan:2-oxoglutarate aminotransferase | 2-Oxoglutarate + L-Tryptophan ⇌ L-Glutamate + Indolepyruvate | cytosol | 2.6.1.1, 2.6.1.57, 2.6.1.27 | NZ_CP016278_1_1313498_1314667 | -
rxn01947_c0: 5-Hydroxy-L-tryptophan:2-oxoglutarate aminotransferase | 2-Oxoglutarate + 5-Hydroxy-L-tryptophan ⇌ L-Glutamate + 5-Hydroxyindolepyruvate | cytosol | 2.6.1.1, 2.6.1.57, 2.6.1.27 | NZ_CP016278_1_1313498_1314667 | -
rxn01447_c0: Indolelactate:NAD+ oxidoreductase | NAD + Indolelactate ⇌ H+ + NADH + Indolepyruvate | cytosol | 1.1.1.110, 1.1.1.222 | - | -
rxn00997_c0: Phenyllactate:NAD+ oxidoreductase | NAD + PLCT ⇌ H+ + NADH + Phenylpyruvate | cytosol | 1.1.1.237 | - | -
rxn00998_c0: Phenyllactate:NADP+ oxidoreductase | NADP + PLCT ⇌ H+ + NADPH + Phenylpyruvate | cytosol | 1.1.1.237 | - | -
rxn02392_c0: 4-hydroxyphenyllactate:NAD+ oxidoreductase | NAD + HPL ⇌ H+ + NADH + p-hydroxyphenylpyruvate | cytosol | 1.1.1.237 | - | -
rxn02393_c0: (R)-3-(4-hydroxyphenyl)lactate:NAD+ 2-oxidoreductase | NAD + (R)-3-(4-Hydroxyphenyl)lactate ⇌ H+ + NADH + p-hydroxyphenylpyruvate | cytosol | 1.1.1.110, 1.1.1.222 | - | -
rxn02394_c0: 4-Hydroxyphenyllactate:NADP+ oxidoreductase | NADP + HPL ⇌ H+ + NADPH + p-hydroxyphenylpyruvate | cytosol | 1.1.1.237 | - | -
rxn02395_c0: (R)-3-(4-hydroxyphenyl)lactate:NADP+ 2-oxidoreductase | NADP + (R)-3-(4-Hydroxyphenyl)lactate ⇌ H+ + NADPH + p-hydroxyphenylpyruvate | cytosol | 1.1.1.110, 1.1.1.222 | - | -